S-methyl-5-thio-alpha-D-ribose 1-phosphate degradation III in Phenylobacterium zucineum
Subsystem of Phenylobacterium-zucineum (paromita98/RECONSTRUCTION-OF-GENOME-SCALE-METABOLIC-MODEL), a genome-scale metabolic model of Phenylobacterium zucineum. It holds 6 reactions and 3 genes.

1. O-acetyl-L-homoserine:methanethiol 3-amino-3-carboxypropyltransferase (rxn00453_c0), EC 2.5.1.49
   MTTL + O-Acetyl-L-homoserine -> H+ + L-Methionine + Acetate  (cytosol)
   Genes: NC_011144_1_2050760_2049498 or NC_011144_1_3358276_3359415

2. O-acetyl-L-homoserine:hydrogen sulfide S-(3-amino-3-carboxypropyl)transferase (rxn00952_c0), EC 2.5.1.49
   O-Acetyl-L-homoserine + H2S -> Acetate + Homocysteine  (cytosol)
   Genes: NC_011144_1_2050760_2049498 or NC_011144_1_3358276_3359415

3. 5-Methylthio-5-deoxy-D-ribose-1-phosphate ketol-isomerase (rxn03057_c0), EC 5.3.1.23
   methylthioribose-1-phosphate <-> methylthioribulose-1-phosphate  (cytosol)

4. O3-acetyl-L-serine:thiosulfate 2-amino-2-carboxyethyltransferase (reducing, L-cysteine-forming) (rxn05733_c0), EC 2.5.1.49
   O-Acetyl-L-serine + H2S2O3 + trdrd -> H+ + Acetate + Sulfite + L-Cysteine + trdox  (cytosol)
   Genes: NC_011144_1_2050760_2049498 or NC_011144_1_3358276_3359415 or NC_011144_1_3800440_3799517

5. S-methyl-5-thioribose-1-phosphate isomerase (rxn39251_c0), EC 5.3.1.23
   5-Deoxyribose-1-phosphate <-> 5-deoxy-D-ribulose-1-phosphate-c0  (cytosol)

6. 5-deoxyribulose-1-phosphate aldolase (rxn39252_c0), EC 4.1.2.62
   5-deoxy-D-ribulose-1-phosphate-c0 <-> Acetaldehyde + Glycerone-phosphate  (cytosol)